Oxidative phosphorylation in Homo sapiens (part 2 of 3)
Subsystem of testcomputeFluxSplitsData (opencobra/cobratoolbox), a genome-scale metabolic model of Homo sapiens. It holds 9 reactions and 100 genes.

(continued) and ATP5PF and ATP5MF and ATP5ME and ATP5PB) or (ATP5MG and NSF and ATP5MC1 and ATP5MF and ATP5PD and ATP5PF and ATP5ME and ATP5PB) or (ATP5MG and NSF and ATP5PD and ATP5PF and ATP5MC2 and ATP5PB and ATP5MF and ATP5ME) or (NSF and ATP5MF and ATP5PB and ATP5PD and ATP5PF and ATP5ME and ATP5MC3 and ATP5MG) or (ATP5MG and ATP5MC2 and NSF and ATP5PD and ATP5MF and ATP5PB and ATP5PF and ATP5ME) or (NSF and ATP5MF and ATP5PB and ATP5PD and ATP5ME and ATP5MC3 and ATP5MG and ATP5PF) or (ATP5MC2 and NSF and ATP5PB and ATP5PD and ATP5ME and ATP5MG and ATP5MF and ATP5PF) or (ATP5MC3 and NSF and ATP5MF and ATP5PB and ATP5PD and ATP5ME and ATP5MG and ATP5PF) or (NSF and ATP5PD and ATP5PF and ATP5ME and ATP5MC3 and ATP5PB and ATP5MG and ATP5MF) or (NSF and ATP5PB and ATP5PF and ATP5PD and ATP5ME and ATP5MC3 and ATP5MG and ATP5MF) or (ATP5MG and NSF and ATP5PD and ATP5MF and ATP5PB and ATP5PF and ATP5MC1 and ATP5ME) or (NSF and ATP5MF and ATP5PB and ATP5PD and ATP5MC1 and ATP5ME and ATP5MG and ATP5PF) or (NSF and ATP5MF and ATP5PB and ATP5PD and ATP5ME and ATP5MG and ATP5PF and ATP5MC3) or (ATP5MG and NSF and ATP5PD and ATP5PF and ATP5MC2 and ATP5MF and ATP5ME and ATP5PB) or (ATP5MG and NSF and ATP5MC1 and ATP5MF and ATP5PB and ATP5PD and ATP5PF and ATP5ME) or (ATP5MG and ATP5MC2 and NSF and ATP5PD and ATP5PF and ATP5MF and ATP5ME and ATP5PB) or (NSF and ATP5PB and ATP5PD and ATP5PF and ATP5ME and ATP5MG and ATP5MC2 and ATP5MF) or (ATP5MG and NSF and ATP5PD and ATP5MF and ATP5PF and ATP5MC2 and ATP5PB and ATP5ME) or (ATP5MC3 and NSF and ATP5PD and ATP5ME and ATP5PB and ATP5MG and ATP5MF and ATP5PF) or (ATP5MG and ATP5MC2 and NSF and ATP5PD and ATP5MF and ATP5PF and ATP5PB and ATP5ME) or (NSF and ATP5PB and ATP5PD and ATP5ME and ATP5MG and ATP5MF and ATP5MC3 and ATP5PF) or (ATP5MC2 and NSF and ATP5PB and ATP5PD and ATP5PF and ATP5ME and ATP5MG and ATP5MF) or (ATP5MG and NSF and ATP5PD and ATP5MF and ATP5PF and ATP5MC3 and ATP5ME and ATP5PB) or (NSF and ATP5PB and ATP5PD and ATP5ME and ATP5MG and ATP5PF and ATP5MC3 and ATP5MF) or (ATP5MG and NSF and ATP5PD and ATP5MF and ATP5PB and ATP5PF and ATP5ME and ATP5MC3) or (ATP5MG and NSF and ATP5PD and ATP5MF and ATP5PB and ATP5PF and ATP5ME and ATP5MC3) or (ATP5MC3 and NSF and ATP5PB and ATP5PD and ATP5ME and ATP5MG and ATP5PF and ATP5MF) or (ATP5MC3 and ATP5MG and NSF and ATP5PD and ATP5MF and ATP5PB and ATP5PF and ATP5ME) or (NSF and ATP5PB and ATP5PD and ATP5MC1 and ATP5ME and ATP5MG and ATP5MF and ATP5PF) or (ATP5MG and NSF and ATP5PD and ATP5MF and ATP5MC3 and ATP5PF and ATP5ME and ATP5PB) or (NSF and ATP5PD and ATP5PF and ATP5ME and ATP5MC3 and ATP5PB and ATP5MG and ATP5MF) or (ATP5MG and NSF and ATP5PD and ATP5MF and ATP5PB and ATP5MC3 and ATP5PF and ATP5ME) or (ATP5MG and NSF and ATP5PD and ATP5PF and ATP5MF and ATP5ME and ATP5MC3 and ATP5PB) or (NSF and ATP5PB and ATP5PD and ATP5ME and ATP5MC3 and ATP5MG and ATP5MF and ATP5PF) or (ATP5MG and ATP5MC2 and NSF and ATP5PD and ATP5PB and ATP5PF and ATP5MF and ATP5ME) or (NSF and ATP5PF and ATP5PB and ATP5PD and ATP5MC1 and ATP5ME and ATP5MG and ATP5MF) or (ATP5MC3 and NSF and ATP5PD and ATP5PF and ATP5ME and ATP5PB and ATP5MG and ATP5MF) or (ATP5MG and ATP5MC2 and NSF and ATP5PD and ATP5MF and ATP5PF and ATP5ME and ATP5PB) or (ATP5MG and NSF and ATP5PD and ATP5PB and ATP5MF and ATP5MC3 and ATP5PF and ATP5ME) or (ATP5MG and NSF and ATP5PD and ATP5MF and ATP5PB and ATP5PF and ATP5MC3 and ATP5ME) or (NSF and ATP5PB and ATP5PD and ATP5PF and ATP5ME and ATP5MG and ATP5MC2 and ATP5MF) or (ATP5MG and NSF and ATP5PD and ATP5PB and ATP5MF and ATP5MC2 and ATP5PF and ATP5ME) or (ATP5MC3 and ATP5MG and NSF and ATP5PD and ATP5MF and ATP5PF and ATP5ME and ATP5PB) or (NSF and ATP5MF and ATP5PD and ATP5ME and ATP5PB and ATP5MG and ATP5MC2 and ATP5PF) or (NSF and ATP5PB and ATP5PD and ATP5PF and ATP5MC1 and ATP5ME and ATP5MG and ATP5MF) or (ATP5MC2 and NSF and ATP5MF and ATP5PB and ATP5PD and ATP5ME and ATP5MG and ATP5PF) or (ATP5MC3 and ATP5MG and NSF and ATP5PD and ATP5PB and ATP5PF and ATP5MF and ATP5ME) or (ATP5MC3 and ATP5MG and NSF and ATP5PD and ATP5MF and ATP5PF and ATP5ME and ATP5PB) or (ATP5MG and NSF and ATP5PD and ATP5PB and ATP5MF and ATP5MC1 and ATP5PF and ATP5ME) or (ATP5MG and NSF and ATP5PD and ATP5MF and ATP5MC2 and ATP5PB and ATP5PF and ATP5ME) or (ATP5MG and NSF and ATP5MC1 and ATP5PD and ATP5PB and ATP5MF and ATP5PF and ATP5ME) or (ATP5MC3 and ATP5MG and NSF and ATP5PD and ATP5MF and ATP5PB and ATP5PF and ATP5ME) or (ATP5MG and NSF and ATP5MC1 and ATP5PD and ATP5MF and ATP5PB and ATP5PF and ATP5ME) or (ATP5MG and NSF and ATP5PD and ATP5MF and ATP5PB and ATP5PF and ATP5MC1 and ATP5ME) or (ATP5MG and NSF and ATP5PD and ATP5MF and ATP5PF and ATP5ME and ATP5MC3 and ATP5PB) or (ATP5MC2 and NSF and ATP5PB and ATP5PD and ATP5PF and ATP5ME and ATP5MG and ATP5MF) or (ATP5MG and NSF and ATP5MC1 and ATP5PD and ATP5PB and ATP5MF and ATP5PF and ATP5ME) or (NSF and ATP5MF and ATP5PB and ATP5PD and ATP5ME and ATP5MC3 and ATP5MG and ATP5PF) or (NSF and ATP5PB and ATP5PD and ATP5ME and ATP5MC3 and ATP5MG and ATP5PF and ATP5MF) or (ATP5MG and NSF and ATP5MC1 and ATP5PB and ATP5PD and ATP5PF and ATP5MF and ATP5ME) or (ATP5MC3 and ATP5MG and NSF and ATP5PD and ATP5PB and ATP5PF and ATP5MF and ATP5ME) or (ATP5MG and NSF and ATP5PD and ATP5MF and ATP5PF and ATP5MC1 and ATP5ME and ATP5PB) or (ATP5MG and NSF and ATP5MC1 and ATP5PB and ATP5MF and ATP5PD and ATP5PF and ATP5ME) or (ATP5MC3 and NSF and ATP5MF and ATP5PD and ATP5PF and ATP5ME and ATP5PB and ATP5MG) or (ATP5MG and NSF and ATP5PD and ATP5PB and ATP5PF and ATP5MF and ATP5MC3 and ATP5ME) or (ATP5MG and NSF and ATP5PD and ATP5MF and ATP5PF and ATP5MC1 and ATP5ME and ATP5PB) or (ATP5MG and NSF and ATP5PD and ATP5PB and ATP5MF and ATP5PF and ATP5ME and ATP5MC3) or (ATP5MG and NSF and ATP5PD and ATP5MF and ATP5MC2 and ATP5PF and ATP5ME and ATP5PB) or (NSF and ATP5PB and ATP5PD and ATP5ME and ATP5MG and ATP5MC2 and ATP5MF and ATP5PF) or (NSF and ATP5MF and ATP5PB and ATP5PD and ATP5PF and ATP5ME and ATP5MG and ATP5MC3) or (ATP5MG and NSF and ATP5PD and ATP5PB and ATP5MF and ATP5MC2 and ATP5PF and ATP5ME) or (ATP5MC2 and NSF and ATP5MF and ATP5PB and ATP5PD and ATP5PF and ATP5ME and ATP5MG) or (NSF and ATP5MF and ATP5PB and ATP5PD and ATP5MC1 and ATP5ME and ATP5MG and ATP5PF) or (NSF and ATP5MF and ATP5PF and ATP5PD and ATP5ME and ATP5PB and ATP5MG and ATP5MC2) or (ATP5MG and NSF and ATP5MC1 and ATP5PD and ATP5MF and ATP5PF and ATP5ME and ATP5PB) or (ATP5MG and NSF and ATP5MC1 and ATP5PD and ATP5PF and ATP5MF and ATP5ME and ATP5PB) or (ATP5MG and NSF and ATP5PD and ATP5PF and ATP5MF and ATP5MC1 and ATP5ME and ATP5PB) or (ATP5MG and NSF and ATP5PD and ATP5MF and ATP5MC1 and ATP5PF and ATP5ME and ATP5PB) or (ATP5MG and NSF and ATP5MC1 and ATP5PD and ATP5PF and ATP5MF and ATP5ME and ATP5PB) or (ATP5MC2 and NSF and ATP5PD and ATP5ME and ATP5PB and ATP5MG and ATP5PF and ATP5MF) or (ATP5MG and NSF and ATP5PD and ATP5MF and ATP5PB and ATP5MC1 and ATP5PF and ATP5ME) or (NSF and ATP5PD and ATP5ME and ATP5MC3 and ATP5PB and ATP5MG and ATP5MF and ATP5PF) or (ATP5MG and NSF and ATP5PD and ATP5MF and ATP5PB and ATP5PF and ATP5MC3 and ATP5ME) or (ATP5MG and ATP5MC2 and NSF and ATP5PD and ATP5PB and ATP5MF and ATP5PF and ATP5ME) or (ATP5MG and NSF and ATP5PD and ATP5PB and ATP5MF and ATP5PF and ATP5MC3 and ATP5ME) or (ATP5MG and NSF and ATP5PD and ATP5PF and ATP5MF and ATP5MC3 and ATP5ME and ATP5PB) or (ATP5MG and ATP5MC2 and NSF and ATP5PD and ATP5MF and ATP5PB and ATP5PF and ATP5ME) or (ATP5MC3 and NSF and ATP5MF and ATP5PB and ATP5PD and ATP5PF and ATP5ME and ATP5MG) or (ATP5MG and NSF and ATP5PD and ATP5PB and ATP5PF and ATP5MF and ATP5ME and ATP5MC3) or (ATP5MC3 and NSF and ATP5PB and ATP5PD and ATP5ME and ATP5MG and ATP5MF and ATP5PF) or (ATP5MC3 and ATP5MG and NSF and ATP5PD and ATP5MF and ATP5PB and ATP5PF and ATP5ME) or (ATP5MC2 and NSF and ATP5PD and ATP5ME and ATP5PB and ATP5MG and ATP5MF and ATP5PF) or (NSF and ATP5PB and ATP5PD and ATP5MC1 and ATP5ME and ATP5MG and ATP5PF and ATP5MF) or (NSF and ATP5MF and ATP5PD and ATP5ME and ATP5MC3 and ATP5PB and ATP5MG and ATP5PF) or (ATP5MG and NSF and ATP5PD and ATP5MC2 and ATP5MF and ATP5PF and ATP5ME and ATP5PB) or (NSF and ATP5PF and ATP5PB and ATP5PD and ATP5ME and ATP5MG and ATP5MC3 and ATP5MF) or (ATP5MG and NSF and ATP5PD and ATP5PB and ATP5PF and ATP5MC2 and ATP5MF and ATP5ME) or (ATP5MC3 and ATP5MG and NSF and ATP5PD and ATP5MF and ATP5PF and ATP5ME and ATP5PB) or (ATP5MG and NSF and ATP5MC1 and ATP5MF and ATP5PB and ATP5PD and ATP5PF and ATP5ME) or (ATP5MC3 and ATP5MG and NSF and ATP5PD and ATP5MF and ATP5PF and ATP5ME and ATP5PB) or (ATP5MC3 and NSF and ATP5MF and ATP5PD and ATP5ME and ATP5PB and ATP5MG and ATP5PF) or (ATP5MG and ATP5MC2 and NSF and ATP5PD and ATP5PB and ATP5MF and ATP5PF and ATP5ME) or (NSF and ATP5MF and ATP5PD and ATP5ME and ATP5MC3 and ATP5PB and ATP5MG and ATP5PF) or (NSF and ATP5MF and ATP5PD and ATP5MC1 and ATP5ME and ATP5PB and ATP5MG and ATP5PF) or (NSF and ATP5MF and ATP5PD and ATP5MC1 and ATP5ME and ATP5PB and ATP5MG and ATP5PF) or (NSF and ATP5PB and ATP5PD and ATP5ME and ATP5MG and ATP5MF and ATP5MC3 and ATP5PF) or (ATP5MG and NSF and ATP5PD and ATP5MF and ATP5PF and ATP5PB and ATP5ME and ATP5MC3) or (ATP5MG and NSF and ATP5PD and ATP5MF and ATP5PB and ATP5PF and ATP5ME and ATP5MC3) or (ATP5MG and NSF and ATP5PD and ATP5PB and ATP5MF and ATP5PF and ATP5ME and ATP5MC3) or (NSF and ATP5PB and ATP5PD and ATP5MC1 and ATP5ME and ATP5MG and ATP5MF and ATP5PF) or (ATP5MG and NSF and ATP5MC1 and ATP5PD and ATP5PB and ATP5PF and ATP5MF and ATP5ME) or (ATP5MC2 and NSF and ATP5MF and ATP5PD and ATP5ME and ATP5PB and ATP5MG and ATP5PF) or (NSF and ATP5PB and ATP5PD and ATP5ME and ATP5MC3 and ATP5MG and ATP5MF and ATP5PF) or (ATP5MG and NSF and ATP5PD and ATP5PF and ATP5MF and ATP5PB and ATP5MC1 and ATP5ME) or (NSF and ATP5PB and ATP5PD and ATP5PF and ATP5ME and ATP5MC3 and ATP5MG and ATP5MF) or (NSF and ATP5PD and ATP5ME and ATP5PB and ATP5MG and ATP5MC2 and ATP5MF and ATP5PF) or (NSF and ATP5MF and ATP5PB and ATP5PD and ATP5ME and ATP5MG and ATP5PF and ATP5MC3) or (ATP5MG and ATP5MC2 and NSF and ATP5PD and ATP5MF and ATP5PF and ATP5ME and ATP5PB) or (ATP5MG and NSF and ATP5PD and ATP5PF and ATP5MF and ATP5MC2 and ATP5ME and ATP5PB) or (NSF and ATP5PB and ATP5PD and ATP5MC1 and ATP5ME and ATP5MG and ATP5MF and ATP5PF) or (NSF and ATP5MF and ATP5PB and ATP5PD and ATP5PF and ATP5ME and ATP5MG and ATP5MC2) or (ATP5MG and NSF and ATP5PD and ATP5MF and ATP5PB and ATP5MC3 and ATP5PF and ATP5ME) or (ATP5MC3 and NSF and ATP5PD and ATP5PF and ATP5ME and ATP5PB and ATP5MG and ATP5MF) or (NSF and ATP5MF and ATP5PB and ATP5PD and ATP5PF and ATP5ME and ATP5MC3 and ATP5MG) or (NSF and ATP5MF and ATP5PD and ATP5ME and ATP5PB and ATP5MG and ATP5MC2 and ATP5PF) or (ATP5MG and NSF and ATP5MC1 and ATP5MF and ATP5PD and ATP5PF and ATP5ME and ATP5PB) or (ATP5MG and ATP5MC2 and NSF and ATP5PD and ATP5MF and ATP5PB and ATP5PF and ATP5ME) or (ATP5MG and NSF and ATP5PD and ATP5PB and ATP5MF and ATP5MC3 and ATP5PF and ATP5ME) or (ATP5MG and ATP5MC2 and NSF and ATP5PD and ATP5PB and ATP5PF and ATP5MF and ATP5ME) or (ATP5MC3 and NSF and ATP5PB and ATP5PD and ATP5ME and ATP5MG and ATP5MF and ATP5PF) or (ATP5MG and NSF and ATP5MC1 and ATP5PD and ATP5PB and ATP5MF and ATP5PF and ATP5ME) or (ATP5MG and NSF and ATP5MC1 and ATP5PD and ATP5MF and ATP5PB and ATP5PF and ATP5ME) or (ATP5MG and NSF and ATP5MC1 and ATP5PB and ATP5MF and ATP5PD and ATP5PF and ATP5ME) or (ATP5MG and NSF and ATP5PD and ATP5PB and ATP5MC2 and ATP5PF and ATP5MF and ATP5ME) or (NSF and ATP5PB and ATP5PF and ATP5PD and ATP5ME and ATP5MG and ATP5MC2 and ATP5MF) or (ATP5MC3 and ATP5MG and NSF and ATP5PD and ATP5MF and ATP5PF and ATP5ME and ATP5PB) or (ATP5MC3 and ATP5MG and NSF and ATP5PD and ATP5PB and ATP5MF and ATP5PF and ATP5ME) or (ATP5MG and NSF and ATP5PD and ATP5PF and ATP5PB and ATP5MF and ATP5ME and ATP5MC3) or (ATP5MC2 and NSF and ATP5PF and ATP5PB and ATP5PD and ATP5ME and ATP5MG and ATP5MF) or (NSF and ATP5MF and ATP5PD and ATP5MC1 and ATP5ME and ATP5PB and ATP5MG and ATP5PF) or (ATP5MG and NSF and ATP5MC1 and ATP5MF and ATP5PF and ATP5PB and ATP5PD and ATP5ME) or (NSF and ATP5PF and ATP5PB and ATP5PD and ATP5ME and ATP5MG and ATP5MC2 and ATP5MF) or (ATP5MG and NSF and ATP5MC1 and ATP5PD and ATP5MF and ATP5PF and ATP5ME and ATP5PB) or (ATP5MG and NSF and ATP5PD and ATP5PF and ATP5PB and ATP5MF and ATP5MC1 and ATP5ME) or (ATP5MG and NSF and ATP5MC1 and ATP5PD and ATP5MF and ATP5PB and ATP5PF and ATP5ME) or (ATP5MC3 and ATP5MG and NSF and ATP5PD and ATP5MF and ATP5PF and ATP5ME and ATP5PB) or (ATP5MC3 and ATP5MG and NSF and ATP5PD and ATP5PB and ATP5MF and ATP5PF and ATP5ME) or (ATP5MG and NSF and ATP5PD and ATP5PF and ATP5MF and ATP5MC3 and ATP5ME and ATP5PB) or (NSF and ATP5PB and ATP5PD and ATP5ME and ATP5MC3 and ATP5MG and ATP5MF and ATP5PF) or (ATP5MG and NSF and ATP5PD and ATP5MF and ATP5MC2 and ATP5PF and ATP5ME and ATP5PB) or (ATP5MG and NSF and ATP5MC1 and ATP5PD and ATP5MF and ATP5PB and ATP5PF and ATP5ME) or (ATP5MG and NSF and ATP5MC1 and ATP5PB and ATP5PD and ATP5MF and ATP5PF and ATP5ME) or (ATP5MG and NSF and ATP5PD and ATP5MF and ATP5PF and ATP5ME and ATP5MC3 and ATP5PB) or (ATP5MC3 and ATP5MG and NSF and ATP5PD and ATP5MF and ATP5PF and ATP5ME and ATP5PB) or (ATP5MC2 and NSF and ATP5MF and ATP5PB and ATP5PD and ATP5ME and ATP5MG and ATP5PF) or (NSF and ATP5PD and ATP5ME and ATP5PB and ATP5MG and ATP5MC2 and ATP5PF and ATP5MF) or (ATP5MG and NSF and ATP5PD and ATP5MF and ATP5PF and ATP5MC1 and ATP5ME and ATP5PB) or (ATP5MG and NSF and ATP5MC1 and ATP5PD and ATP5MF and ATP5PF and ATP5ME and ATP5PB) or (ATP5MG and NSF and ATP5PD and ATP5MF and ATP5PF and ATP5ME and ATP5MC3 and ATP5PB) or (ATP5MG and NSF and ATP5PD and ATP5MC2 and ATP5PB and ATP5MF and ATP5PF and ATP5ME) or (ATP5MC3 and NSF and ATP5PB and ATP5PF and ATP5PD and ATP5ME and ATP5MG and ATP5MF) or (ATP5MG and NSF and ATP5MC1 and ATP5PD and ATP5MF and ATP5PF and ATP5ME and ATP5PB) or (ATP5MC3 and NSF and ATP5PB and ATP5PD and ATP5PF and ATP5ME and ATP5MG and ATP5MF) or (ATP5MC2 and NSF and ATP5PD and ATP5ME and ATP5PB and ATP5MG and ATP5PF and ATP5MF) or (ATP5MG and NSF and ATP5PD and ATP5MF and ATP5PB and ATP5PF and ATP5ME and ATP5MC3) or (ATP5MG and NSF and ATP5PD and ATP5MF and ATP5MC2 and ATP5PF and ATP5ME and ATP5PB) or (ATP5MG and ATP5MC2 and NSF and ATP5PD and ATP5MF and ATP5PF and ATP5ME and ATP5PB) or (ATP5MG and NSF and ATP5PD and ATP5MF and ATP5PB and ATP5PF and ATP5MC1 and ATP5ME) or (NSF and ATP5PB and ATP5PD and ATP5PF and ATP5ME and ATP5MG and ATP5MF and ATP5MC3) or (ATP5MG and NSF and ATP5PD and ATP5PB and ATP5MF and ATP5PF and ATP5ME and ATP5MC3) or (ATP5MC2 and NSF and ATP5PF and ATP5PD and ATP5ME and ATP5PB and ATP5MG and ATP5MF) or (NSF and ATP5PB and ATP5PD and ATP5ME and ATP5MC3 and ATP5MG and ATP5PF and ATP5MF) or (ATP5MG and ATP5MC2 and NSF and ATP5PD and ATP5PB and ATP5MF and ATP5PF and ATP5ME) or (ATP5MG and ATP5MC2 and NSF and ATP5PD and ATP5MF and ATP5PB and ATP5PF and ATP5ME) or (ATP5MG and NSF and ATP5PD and ATP5PF and ATP5MF and ATP5MC1 and ATP5ME and ATP5PB) or (ATP5MG and NSF and ATP5MC1 and ATP5PD and ATP5MF and ATP5PF and ATP5ME and ATP5PB) or (ATP5MG and NSF and ATP5MC1 and ATP5MF and ATP5PB and ATP5PD and ATP5PF and ATP5ME) or (NSF and ATP5PB and ATP5PD and ATP5ME and ATP5MG and ATP5PF and ATP5MC3 and ATP5MF) or (ATP5MG and NSF and ATP5MC1 and ATP5PD and ATP5MF and ATP5PB and ATP5PF and ATP5ME) or (NSF and ATP5PD and ATP5ME and ATP5PB and ATP5MG and ATP5MC2 and ATP5PF and ATP5MF) or (ATP5MC3 and ATP5MG and NSF and ATP5PD and ATP5PF and ATP5PB and ATP5MF and ATP5ME) or (ATP5MG and NSF and ATP5MC1 and ATP5PB and ATP5MF and ATP5PD and ATP5PF and ATP5ME) or (NSF and ATP5PB and ATP5PD and ATP5PF and ATP5ME and ATP5MC3 and ATP5MG and ATP5MF) or (NSF and ATP5PF and ATP5PB and ATP5PD and ATP5MC1 and ATP5ME and ATP5MG and ATP5MF) or (ATP5MG and NSF and ATP5PD and ATP5MF and ATP5PB and ATP5PF and ATP5MC2 and ATP5ME) or (ATP5MG and NSF and ATP5PD and ATP5PF and ATP5MF and ATP5PB and ATP5MC3 and ATP5ME) or (ATP5MG and NSF and ATP5PD and ATP5MF and ATP5PB and ATP5PF and ATP5MC3 and ATP5ME) or (NSF and ATP5PD and ATP5PF and ATP5ME and ATP5PB and ATP5MG and ATP5MF and ATP5MC3) or (NSF and ATP5MF and ATP5PD and ATP5ME and ATP5PB and ATP5MG and ATP5MC2 and ATP5PF) or (NSF and ATP5MF and ATP5PF and ATP5PB and ATP5PD and ATP5ME and ATP5MG and ATP5MC3) or (NSF and ATP5PB and ATP5PD and ATP5ME and ATP5MG and ATP5MC2 and ATP5PF and ATP5MF) or (ATP5MC2 and NSF and ATP5MF and ATP5PB and ATP5PD and ATP5ME and ATP5MG and ATP5PF) or (ATP5MC3 and NSF and ATP5PB and ATP5PF and ATP5PD and ATP5ME and ATP5MG and ATP5MF) or (NSF and ATP5PB and ATP5PD and ATP5MC1 and ATP5ME and ATP5MG and ATP5MF and ATP5PF) or (ATP5MG and NSF and ATP5PD and ATP5PB and ATP5PF and ATP5MF and ATP5MC1 and ATP5ME) or (NSF and ATP5PB and ATP5PD and ATP5ME and ATP5MG and ATP5MC2 and ATP5MF and ATP5PF) or (NSF and ATP5MF and ATP5PB and ATP5PD and ATP5MC1 and ATP5ME and ATP5MG and ATP5PF) or (ATP5MG and NSF and ATP5PD and ATP5MF and ATP5PF and ATP5MC3 and ATP5ME and ATP5PB) or (NSF and ATP5PD and ATP5ME and ATP5PB and ATP5MG and ATP5MC2 and ATP5MF and ATP5PF) or (ATP5MG and NSF and ATP5PD and ATP5PB and ATP5PF and ATP5MF and ATP5MC1 and ATP5ME) or (ATP5MG and NSF and ATP5MC1 and ATP5MF and ATP5PB and ATP5PD and ATP5PF and ATP5ME) or (NSF and ATP5MF and ATP5PB and ATP5PD and ATP5ME and ATP5MG and ATP5PF and ATP5MC3) or (NSF and ATP5PB and ATP5PD and ATP5MC1 and ATP5ME and ATP5MG and ATP5MF and ATP5PF) or (ATP5MG and NSF and ATP5MC1 and ATP5MF and ATP5PF and ATP5PD and ATP5ME and ATP5PB) or (ATP5MG and NSF and ATP5PD and ATP5PB and ATP5MC2 and ATP5MF and ATP5PF and ATP5ME) or (NSF and ATP5PB and ATP5PD and ATP5PF and ATP5ME and ATP5MG and ATP5MF and ATP5MC3) or (ATP5MC2 and NSF and ATP5PF and ATP5PD and ATP5ME and ATP5PB and ATP5MG and ATP5MF) or (ATP5MG and NSF and ATP5MC1 and ATP5MF and ATP5PB and ATP5PD and ATP5PF and ATP5ME) or (NSF and ATP5PB and ATP5PD and ATP5ME and ATP5MC3 and ATP5MG and ATP5MF and ATP5PF) or (NSF and ATP5PB and ATP5PD and ATP5MC1 and ATP5ME and ATP5MG and ATP5PF and ATP5MF) or (ATP5MG and NSF and ATP5PD and ATP5MF and ATP5PF and ATP5ME and ATP5MC3 and ATP5PB) or (ATP5MG and NSF and ATP5PD and ATP5MC2 and ATP5MF and ATP5PF and ATP5ME and ATP5PB) or (ATP5MG and NSF and ATP5MC1 and ATP5PD and ATP5MF and ATP5PF and ATP5ME and ATP5PB) or (NSF and ATP5PB and ATP5PD and ATP5ME and ATP5MG and ATP5MC2 and ATP5MF and ATP5PF) or (NSF and ATP5MF and ATP5PF and ATP5PD and ATP5ME and ATP5MC3 and ATP5PB and ATP5MG) or (ATP5MC3 and NSF and ATP5PF and ATP5PB and ATP5PD and ATP5ME and ATP5MG and ATP5MF) or (NSF and ATP5PB and ATP5PD and ATP5ME and ATP5MG and ATP5PF and ATP5MC3 and ATP5MF) or (ATP5MC3 and NSF and ATP5PD and ATP5ME and ATP5PB and ATP5MG and ATP5PF and ATP5MF) or (ATP5MG and NSF and ATP5MC1 and ATP5PD and ATP5MF and ATP5PB and ATP5PF and ATP5ME) or (ATP5MG and ATP5MC2 and NSF and ATP5PD and ATP5PB and ATP5MF and ATP5PF and ATP5ME) or (ATP5MG and ATP5MC2 and NSF and ATP5PD and ATP5MF and ATP5PF and ATP5ME and ATP5PB) or (ATP5MC2 and NSF and ATP5PB and ATP5PD and ATP5ME and ATP5MG and ATP5PF and ATP5MF) or (NSF and ATP5MF and ATP5PF and ATP5PD and ATP5MC1 and ATP5ME and ATP5PB and ATP5MG) or (ATP5MG and NSF and ATP5PD and ATP5MF and ATP5PF and ATP5MC3 and ATP5ME and ATP5PB) or (ATP5MG and ATP5MC2 and NSF and ATP5PD and ATP5MF and ATP5PB and ATP5PF and ATP5ME) or (ATP5MG and ATP5MC2 and NSF and ATP5PD and ATP5PB and ATP5PF and ATP5MF and ATP5ME) or (ATP5MC3 and ATP5MG and NSF and ATP5PD and ATP5PB and ATP5MF and ATP5PF and ATP5ME) or (ATP5MC3 and NSF and ATP5MF and ATP5PB and ATP5PD and ATP5ME and ATP5MG and ATP5PF) or (NSF and ATP5PB and ATP5PD and ATP5ME and ATP5MC3 and ATP5MG and ATP5PF and ATP5MF) or (NSF and ATP5PF and ATP5PD and ATP5ME and ATP5PB and ATP5MG and ATP5MC3 and ATP5MF) or (ATP5MC2 and NSF and ATP5PD and ATP5PF and ATP5ME and ATP5PB and ATP5MG and ATP5MF) or (ATP5MG and NSF and ATP5PD and ATP5MF and ATP5PB and ATP5PF and ATP5MC3 and ATP5ME) or (NSF and ATP5MF and ATP5PB and ATP5PF and ATP5PD and ATP5ME and ATP5MG and ATP5MC3) or (NSF and ATP5PD and ATP5ME and ATP5PB and ATP5MG and ATP5PF and ATP5MC3 and ATP5MF) or (ATP5MG and NSF and ATP5PD and ATP5MF and ATP5PB and ATP5MC1 and ATP5PF and ATP5ME) or (ATP5MC2 and NSF and ATP5MF and ATP5PB and ATP5PD and ATP5ME and ATP5MG and ATP5PF) or (ATP5MG and NSF and ATP5PD and ATP5PB and ATP5MF and ATP5PF and ATP5ME and ATP5MC3) or (NSF and ATP5MF and ATP5PB and ATP5PD and ATP5ME and ATP5MG and ATP5MC2 and ATP5PF) or (NSF and ATP5PB and ATP5PD and ATP5ME and ATP5MG and ATP5MC3 and ATP5MF and ATP5PF) or (ATP5MG and NSF and ATP5PD and ATP5MF and ATP5MC2 and ATP5PB and ATP5PF and ATP5ME) or (ATP5MG and NSF and ATP5PD and ATP5PF and ATP5MF and ATP5MC1 and ATP5ME and ATP5PB) or (ATP5MG and NSF and ATP5MC1 and ATP5PD and ATP5PF and ATP5MF and ATP5PB and ATP5ME) or (NSF and ATP5MF and ATP5PD and ATP5PF and ATP5ME and ATP5MC3 and ATP5PB and ATP5MG) or (ATP5MG and NSF and ATP5MC1 and ATP5PD and ATP5MF and ATP5PB and ATP5PF and ATP5ME) or (ATP5MG and NSF and ATP5PD and ATP5MF and ATP5PB and ATP5PF and ATP5ME and ATP5MC3) or (NSF and ATP5PD and ATP5PF and ATP5ME and ATP5PB and ATP5MG and ATP5MC2 and ATP5MF) or (ATP5MC2 and NSF and ATP5MF and ATP5PD and ATP5ME and ATP5PB and ATP5MG and ATP5PF) or (ATP5MG and NSF and ATP5MC1 and ATP5MF and ATP5PB and ATP5PD and ATP5PF and ATP5ME) or (ATP5MC3 and NSF and ATP5PB and ATP5PD and ATP5ME and ATP5MG and ATP5PF and ATP5MF) or (ATP5MG and NSF and ATP5PD and ATP5PB and ATP5MF and ATP5PF and ATP5ME and ATP5MC3) or (ATP5MG and NSF and ATP5PD and ATP5MF and ATP5MC1 and ATP5PF and ATP5ME and ATP5PB) or (ATP5MG and ATP5MC2 and NSF and ATP5PD and ATP5MF and ATP5PB and ATP5PF and ATP5ME) or (ATP5MG and NSF and ATP5PD and ATP5MF and ATP5PF and ATP5ME and ATP5MC3 and ATP5PB) or (ATP5MC2 and NSF and ATP5PB and ATP5PD and ATP5ME and ATP5MG and ATP5MF and ATP5PF) or (ATP5MC3 and NSF and ATP5PB and ATP5PD and ATP5ME and ATP5MG and ATP5MF and ATP5PF) or (ATP5MC3 and NSF and ATP5MF and ATP5PD and ATP5ME and ATP5PB and ATP5MG and ATP5PF) or (ATP5MG and NSF and ATP5MC1 and ATP5PF and ATP5MF and ATP5PB and ATP5PD and ATP5ME) or (ATP5MG and NSF and ATP5MC1 and ATP5MF and ATP5PD and ATP5PF and ATP5ME and ATP5PB) or (NSF and ATP5MF and ATP5PF and ATP5PB and ATP5PD and ATP5ME and ATP5MC3 and ATP5MG) or (ATP5MG and NSF and ATP5MC1 and ATP5PD and ATP5PB and ATP5PF and ATP5MF and ATP5ME) or (NSF and ATP5PF and ATP5PB and ATP5PD and ATP5ME and ATP5MC3 and ATP5MG and ATP5MF) or (ATP5MG and NSF and ATP5PD and ATP5MC2 and ATP5PB and ATP5PF and ATP5MF and ATP5ME) or (ATP5MG and NSF and ATP5PD and ATP5MF and ATP5PB and ATP5PF and ATP5ME and ATP5MC3) or (ATP5MC3 and NSF and ATP5MF and ATP5PB and ATP5PD and ATP5PF and ATP5ME and ATP5MG) or (NSF and ATP5MF and ATP5PB and ATP5PF and ATP5PD and ATP5ME and ATP5MC3 and ATP5MG) or (ATP5MG and NSF and ATP5PD and ATP5MF and ATP5PB and ATP5PF and ATP5MC3 and ATP5ME) or (ATP5MC3 and ATP5MG and NSF and ATP5PD and ATP5PF and ATP5MF and ATP5ME and ATP5PB) or (ATP5MG and NSF and ATP5PD and ATP5PB and ATP5PF and ATP5MF and ATP5MC1 and ATP5ME) or (NSF and ATP5MF and ATP5PB and ATP5PD and ATP5ME and ATP5MG and ATP5PF and ATP5MC3) or (ATP5MG and NSF and ATP5MC1 and ATP5PD and ATP5PB and ATP5PF and ATP5MF and ATP5ME) or (NSF and ATP5PB and ATP5PD and ATP5PF and ATP5ME and ATP5MG and ATP5MC2 and ATP5MF) or (NSF and ATP5PD and ATP5PF and ATP5MC1 and ATP5ME and ATP5PB and ATP5MG and ATP5MF) or (NSF and ATP5PD and ATP5ME and ATP5PB and ATP5MG and ATP5MC2 and ATP5MF and ATP5PF) or (ATP5MC2 and NSF and ATP5PB and ATP5PD and ATP5ME and ATP5MG and ATP5MF and ATP5PF) or (ATP5MC3 and ATP5MG and NSF and ATP5PD and ATP5MF and ATP5PF and ATP5ME and ATP5PB) or (ATP5MG and NSF and ATP5MC1 and ATP5PB and ATP5PF and ATP5MF and ATP5PD and ATP5ME) or (ATP5MG and NSF and ATP5MC1 and ATP5PD and ATP5MF and ATP5PB and ATP5PF and ATP5ME) or (ATP5MG and NSF and ATP5PD and ATP5PB and ATP5PF and ATP5MF and ATP5MC3 and ATP5ME) or (NSF and ATP5PB and ATP5PD and ATP5ME and ATP5MG and ATP5MC2 and ATP5PF and ATP5MF) or (ATP5MG and NSF and ATP5PD and ATP5MF and ATP5MC2 and ATP5PF and ATP5ME and ATP5PB) or (NSF and ATP5MF and ATP5PB and ATP5PD and ATP5ME and ATP5MC3 and ATP5MG and ATP5PF) or (NSF and ATP5MF and ATP5PD and ATP5ME and ATP5MC3 and ATP5PB and ATP5MG and ATP5PF) or (NSF and ATP5MF and ATP5PF and ATP5PD and ATP5ME and ATP5PB and ATP5MG and ATP5MC3) or (ATP5MG and NSF and ATP5PD and ATP5PB and ATP5PF and ATP5MF and ATP5MC2 and ATP5ME) or (ATP5MC3 and NSF and ATP5PD and ATP5ME and ATP5PB and ATP5MG and ATP5MF and ATP5PF) or (ATP5MG and ATP5MC2 and NSF and ATP5PD and ATP5MF and ATP5PB and ATP5PF and ATP5ME) or (NSF and ATP5PB and ATP5PD and ATP5ME and ATP5MC3 and ATP5MG and ATP5MF and ATP5PF) or (ATP5MG and NSF and ATP5PD and ATP5MF and ATP5MC2 and ATP5PB and ATP5PF and ATP5ME) or (ATP5MC3 and ATP5MG and NSF and ATP5PD and ATP5PB and ATP5PF and ATP5MF and ATP5ME) or (ATP5MC3 and ATP5MG and NSF and ATP5PD and ATP5PF and ATP5MF and ATP5ME and ATP5PB) or (ATP5MG and NSF and ATP5PD and ATP5PB and ATP5MF and ATP5PF and ATP5MC1 and ATP5ME) or (NSF and ATP5PB and ATP5PD and ATP5PF and ATP5MC1 and ATP5ME and ATP5MG and ATP5MF) or (ATP5MC2 and NSF and ATP5PD and ATP5ME and ATP5PB and ATP5MG and ATP5MF and ATP5PF) or (ATP5MC2 and NSF and ATP5MF and ATP5PB and ATP5PD and ATP5ME and ATP5MG and ATP5PF) or (ATP5MG and NSF and ATP5PD and ATP5PB and ATP5MF and ATP5MC1 and ATP5PF and ATP5ME) or (ATP5MG and NSF and ATP5MC1 and ATP5MF and ATP5PB and ATP5PF and ATP5PD and ATP5ME) or (ATP5MC3 and ATP5MG and NSF and ATP5PD and ATP5PF and ATP5MF and ATP5PB and ATP5ME) or (NSF and ATP5PB and ATP5PD and ATP5ME and ATP5MG and ATP5MC2 and ATP5MF and ATP5PF) or (ATP5MC3 and ATP5MG and NSF and ATP5PD and ATP5PB and ATP5PF and ATP5MF and ATP5ME) or (ATP5MG and NSF and ATP5PD and ATP5MF and ATP5PF and ATP5ME and ATP5MC3 and ATP5PB) or (NSF and ATP5PB and ATP5PF and ATP5PD and ATP5MC1 and ATP5ME and ATP5MG and ATP5MF) or (ATP5MG and NSF and ATP5MC1 and ATP5PD and ATP5MF and ATP5PF and ATP5ME and ATP5PB) or (ATP5MG and NSF and ATP5PD and ATP5MF and ATP5PB and ATP5PF and ATP5MC1 and ATP5ME) or (NSF and ATP5MF and ATP5PB and ATP5PD and ATP5MC1 and ATP5ME and ATP5MG and ATP5PF) or (ATP5MG and ATP5MC2 and NSF and ATP5PD and ATP5PB and ATP5MF and ATP5PF and ATP5ME) and (ATP5PO and ATP5MGL and DMAC2L).
- 5 H+ [mitochondrion] + NADH [mitochondrion] + Ubiquinone-10 [mitochondrion] → NAD+ [mitochondrion] + Ubiquinol-10 [mitochondrion] + 4 H+ [mitochondrial intermembrane space]. NADH2 u10mi, encoded by (NDUFB9 and NDUFS2 and NDUFS1 and NDUFA6 and NDUFA12 and NDUFB3 and NDUFB4 and NDUFS6 and NDUFC2 and NDUFA3 and NDUFA1 and NDUFS7 and NDUFS8 and NDUFB6 and NDUFC1 and NDUFA10 and NDUFS5 and NDUFB10 and MT-ND3 and TUSC3 and NDUFS3 and MT-ND6 and MT-ND4L and NDUFB1 and NDUFA7 and NDUFV1 and NDUFA5 and MT-ND4 and COXFA4 and NDUFA13 and NDUFB8 and NDUFA9 and NDUFA11 and NDUFB5 and NDUFS4 and NDUFB7 and MT-ND2 and NDUFA2 and NDUFA8 and NDUFB2 and MT-ND1 and NDUFV3 and NDUFAB1 and NDUFV2 and MT-ND5) or (NDUFB9 and NDUFS2 and NDUFS1 and NDUFA12 and NDUFA6 and NDUFB3 and NDUFB4 and NDUFS6 and NDUFA3 and NDUFC2 and NDUFA1 and NDUFS7 and NDUFS8 and TUSC3 and NDUFC1 and NDUFV3 and NDUFA10 and NDUFS5 and NDUFB10 and MT-ND3 and NDUFS3 and MT-ND6 and NDUFB6 and MT-ND4L and NDUFB1 and NDUFA7 and NDUFA5 and NDUFV1 and MT-ND4 and COXFA4 and NDUFA13 and NDUFB8 and NDUFA9 and NDUFA11 and NDUFB5 and NDUFS4 and MT-ND2 and NDUFB7 and NDUFA2 and NDUFA8 and NDUFB2 and NDUFAB1 and MT-ND1 and MT-ND5 and NDUFV2) or (NDUFB9 and NDUFS2 and NDUFS1 and NDUFA12 and NDUFA6 and NDUFB3 and NDUFB4 and NDUFS6 and NDUFC2 and NDUFA3 and NDUFS7 and NDUFA1 and NDUFS8 and TUSC3 and NDUFB6 and NDUFC1 and NDUFA10 and NDUFS5 and NDUFB10 and MT-ND3 and NDUFS3 and MT-ND6 and MT-ND4L and NDUFB1 and NDUFA7 and NDUFA5 and NDUFV1 and MT-ND4 and COXFA4 and NDUFA13 and NDUFB8 and NDUFA9 and NDUFB5 and NDUFA11 and NDUFS4 and MT-ND2 and NDUFB7 and NDUFA2 and NDUFA8 and NDUFB2 and NDUFV3 and NDUFAB1 and MT-ND1 and MT-ND5 and NDUFV2) or (NDUFB9 and NDUFS2 and NDUFS1 and NDUFA6 and NDUFA12 and NDUFB3 and NDUFB4 and NDUFS6 and NDUFC2 and NDUFA3 and NDUFS7 and NDUFA1 and NDUFS8 and NDUFC1 and NDUFA10 and NDUFS5 and MT-ND3 and NDUFB10 and NDUFS3 and TUSC3 and MT-ND6 and NDUFB6 and MT-ND4L and NDUFB1 and NDUFA7 and NDUFV1 and NDUFA5 and MT-ND4 and COXFA4 and NDUFA13 and NDUFB8 and NDUFA9 and NDUFB5 and NDUFA11 and NDUFS4 and NDUFB7 and MT-ND2 and NDUFA2 and NDUFA8 and NDUFB2 and NDUFAB1 and MT-ND1 and NDUFV3 and NDUFV2 and MT-ND5) or (NDUFB9 and NDUFS2 and NDUFS1 and NDUFA12 and NDUFA6 and NDUFB3 and NDUFB4 and NDUFS6 and NDUFA3 and NDUFC2 and NDUFA1 and NDUFS7 and NDUFS8 and NDUFC1 and NDUFV3 and NDUFA10 and NDUFS5 and NDUFB10 and MT-ND3 and NDUFS3 and TUSC3 and MT-ND6 and MT-ND4L and NDUFB6 and NDUFB1 and NDUFA7 and NDUFV1 and NDUFA5 and MT-ND4 and COXFA4 and NDUFA13 and NDUFB8 and NDUFA9 and NDUFA11 and NDUFB5 and NDUFS4 and NDUFB7 and MT-ND2 and NDUFA2 and NDUFA8 and NDUFB2 and NDUFAB1 and MT-ND1 and MT-ND5 and NDUFV2) or (NDUFB9 and NDUFS2 and NDUFS1 and NDUFA12 and NDUFA6 and NDUFB3 and NDUFB4 and NDUFS6 and NDUFA3 and NDUFC2 and NDUFS7 and NDUFA1 and NDUFS8 and NDUFB6 and NDUFC1 and NDUFV3 and NDUFA10 and NDUFS5 and MT-ND3 and NDUFB10 and NDUFS3 and TUSC3 and MT-ND6 and MT-ND4L and NDUFB1 and NDUFA7 and NDUFV1 and NDUFA5 and MT-ND4 and COXFA4 and NDUFA13 and NDUFB8 and NDUFA9 and NDUFA11 and NDUFB5 and NDUFS4 and NDUFB7 and MT-ND2 and NDUFA2 and NDUFA8 and NDUFB2 and MT-ND1 and NDUFAB1 and NDUFV2 and MT-ND5) or (NDUFB9 and NDUFS2 and NDUFS1 and NDUFA6 and NDUFA12 and NDUFB3 and NDUFB4 and NDUFS6 and NDUFC2 and NDUFA3 and NDUFA1 and NDUFS7 and NDUFS8 and TUSC3 and NDUFC1 and NDUFA10 and NDUFS5 and MT-ND3 and NDUFB10 and NDUFS3 and MT-ND6 and NDUFB6 and MT-ND4L and NDUFB1 and NDUFA7 and NDUFV1 and NDUFA5 and MT-ND4 and COXFA4 and NDUFA13 and NDUFB8 and NDUFA9 and NDUFB5 and NDUFA11 and NDUFS4 and NDUFB7 and MT-ND2 and NDUFA2 and NDUFA8 and NDUFB2 and MT-ND1 and NDUFV3 and NDUFAB1 and MT-ND5 and NDUFV2) or (NDUFB9 and NDUFS2 and NDUFS1 and NDUFA6 and NDUFA12 and NDUFB3 and NDUFB4 and NDUFS6 and NDUFC2 and NDUFA3 and NDUFS7 and NDUFA1 and NDUFS8 and TUSC3 and NDUFB6 and NDUFC1 and NDUFV3 and NDUFA10 and NDUFS5 and MT-ND3 and NDUFB10 and NDUFS3 and MT-ND6 and MT-ND4L and NDUFB1 and NDUFA7 and NDUFA5 and NDUFV1 and MT-ND4 and COXFA4 and NDUFA13 and NDUFB8 and NDUFA9 and NDUFB5 and NDUFA11 and NDUFS4 and NDUFB7 and MT-ND2 and NDUFA2 and NDUFA8 and NDUFB2 and NDUFAB1 and MT-ND1 and MT-ND5 and NDUFV2 and NDUFB11).
- 2 H+ [mitochondrion] + 2 Ferricytochrome C [mitochondrion] + Ubiquinol-10 [mitochondrion] → Ubiquinone-10 [mitochondrion] + 2 Ferrocytochrome C [mitochondrion] + 4 H+ [mitochondrial intermembrane space]. CYOR u10mi, encoded by (UQCRC1 and UQCRH and MT-CYB and UQCR10 and UQCR11 and UQCRC2 and UQCRFS1 and CYC1 and UQCRQ and UQCRB) or (UQCRC1 and UQCRH and MT-CYB and UQCR10 and UQCR11 and UQCRC2 and CYC1 and UQCRFS1 and UQCRQ and UQCRB).
- Oxygen [mitochondrion] + 7.92 H+ [mitochondrion] + 4 Ferrocytochrome C [mitochondrion] → 1.96 H2O [mitochondrion] + 4 Ferricytochrome C [mitochondrion] + 0.02 Superoxide [mitochondrion] + 4 H+ [mitochondrial intermembrane space]. CYOOm3i, encoded by COX8A and COX7A2 and COX5B and COX4I1 and COX8C and COX7A2L and COX7C and MT-CO1 and COX7B and COX6A2 and COX6C and MT-CO2 and COX5A and COX6B2 and MT-CO3 and COX7B2 and COX7A1 and COX6B1 and COX4I2 and COX6A1.